Formation and hydrolysis of cholesterol esters in Homo sapiens
Subsystem of blankName (bsc-life/mteapy), a genome-scale metabolic model of Homo sapiens. It holds 179 reactions and 4 genes.

1. MAR03537
   cholesterol-ester plasma pool → 0.0001 cholesterol-ester-10,13,16,19-docosa + 0.0001 cholesterol-ester-10,13,16-docosa + 0.0001 cholesterol-ester-10-hepta + 0.0001 cholesterol-ester-11,14,17-eico + 0.0001 cholesterol-ester-11,14-eicosa + 0.0001 cholesterol-ester-11-docose + 0.0001 cholesterol-ester-11-eico + 0.0001 cholesterol-ester-12,15,18,21-tetracosa + 0.0001 cholesterol-ester-13,16,19-doco + 0.0001 cholesterol-ester-13,16-docosa + 0.0001 cholesterol-ester-13-docose + 0.0001 cholesterol-ester-13-eicose + 0.0001 cholesterol-ester-13-octade + 0.0001 cholesterol-ester-15-tetra + 0.0041 cholesterol-ester-4,7,10,13,16,19-doco + 0.0001 cholesterol-ester-4,7,10,13,16-docosa + 0.0071 cholesterol-ester-5,8,11,14,17-eico + 0.0001 cholesterol-ester-5,8,11-eico + 0.0001 cholesterol-ester-5-tetra + 0.0001 cholesterol-ester-6,9,12,15,18,21-tetra + 0.0001 cholesterol-ester-6,9,12,15,18-tetraco + 0.0001 cholesterol-ester-6,9,12,15-octa + 0.0001 cholesterol-ester-6,9-octa + 0.0001 cholesterol-ester-7,10,13,16,19-docosa + 0.0001 cholesterol-ester-7,10,13,16-docosa + 0.0406 cholesterol-ester-7-hexa + 0.0001 cholesterol-ester-7-octade + 0.0001 cholesterol-ester-7-tetrade + 0.0001 cholesterol-ester-8,11,14,17-eico + 0.0001 cholesterol-ester-8,11-eico + 0.0001 cholesterol-ester-9,12,15,18,21-tetra + 0.0001 cholesterol-ester-9,12,15,18-tetraco + 0.0001 cholesterol-ester-9-eicose + 0.0001 cholesterol-ester-9-heptade + 0.0001 cholesterol-ester-9-octa + 0.0001 cholesterol-ester-9-tetrade + 0.0518 cholesterol-ester-arach + 0.0001 cholesterol-ester-cis-vac + 0.005 cholesterol-ester-dihomo-gamma + 0.0001 cholesterol-ester-docosa + 0.0001 cholesterol-ester-eico + 0.0001 cholesterol-ester-gamma-lin + 0.0001 cholesterol-ester-heneico + 0.0001 cholesterol-ester-hepta + 0.0001 cholesterol-ester-hexacosa + 0.0001 cholesterol-ester-hexecose + 0.0001 cholesterol-ester-laur + 0.5254 cholesterol-ester-lin + 0.0061 cholesterol-ester-linolen + 0.0081 cholesterol-ester-myrist + 0.0001 cholesterol-ester-nanode + 0.1958 cholesterol-ester-ol + 0.138 cholesterol-ester-palm + 0.0001 cholesterol-ester-palmn + 0.0001 cholesterol-ester-penta + 0.0132 cholesterol-ester-stea + 0.0001 cholesterol-ester-tetraco + 0.0001 cholesterol-ester-trico + 0.0001 cholesterol-ester-tridec  (lysosome)

2. Steryl-ester acylhydrolase, EC 3.1.1.13
   cholesterol-ester-10,13,16,19-docosa + H2O → 10,13,16,19-docosatetraenoic acid + cholesterol + H+  (lysosome)
   Genes: LIPA or CEL

3. Steryl-ester acylhydrolase, EC 3.1.1.13
   cholesterol-ester-10,13,16-docosa + H2O → 10,13,16-docosatriynoic acid + cholesterol + H+  (lysosome)
   Genes: LIPA or CEL

4. Steryl-ester acylhydrolase, EC 3.1.1.13
   cholesterol-ester-10-hepta + H2O → (10Z)-heptadecenoic acid + cholesterol + H+  (lysosome)
   Genes: LIPA or CEL

5. Steryl-ester acylhydrolase, EC 3.1.1.13
   cholesterol-ester-11,14,17-eico + H2O → (11Z,14Z,17Z)-eicosatrienoic acid + cholesterol + H+  (lysosome)
   Genes: LIPA or CEL

6. Steryl-ester acylhydrolase, EC 3.1.1.13
   cholesterol-ester-11,14-eicosa + H2O → (11Z,14Z)-eicosadienoic acid + cholesterol + H+  (lysosome)
   Genes: LIPA or CEL

7. Steryl-ester acylhydrolase, EC 3.1.1.13
   cholesterol-ester-11-docose + H2O → cholesterol + cis-cetoleic acid + H+  (lysosome)
   Genes: LIPA or CEL

8. Steryl-ester acylhydrolase, EC 3.1.1.13
   cholesterol-ester-11-eico + H2O → cholesterol + cis-gondoic acid + H+  (lysosome)
   Genes: LIPA or CEL

9. Steryl-ester acylhydrolase, EC 3.1.1.13
   cholesterol-ester-12,15,18,21-tetracosa + H2O → 12,15,18,21-tetracosatetraenoic acid + cholesterol + H+  (lysosome)
   Genes: LIPA or CEL

10. Steryl-ester acylhydrolase, EC 3.1.1.13
   cholesterol-ester-13,16,19-doco + H2O → 13,16,19-docosatrienoic acid + cholesterol + H+  (lysosome)
   Genes: LIPA or CEL

11. Steryl-ester acylhydrolase, EC 3.1.1.13
   cholesterol-ester-13,16-docosa + H2O → (13Z,16Z)-docosadienoic acid + cholesterol + H+  (lysosome)
   Genes: LIPA or CEL

12. Steryl-ester acylhydrolase, EC 3.1.1.13
   cholesterol-ester-13-docose + H2O → cholesterol + cis-erucic acid + H+  (lysosome)
   Genes: LIPA or CEL

13. Steryl-ester acylhydrolase, EC 3.1.1.13
   cholesterol-ester-13-eicose + H2O → (13Z)-eicosenoic acid + cholesterol + H+  (lysosome)
   Genes: LIPA or CEL

14. Steryl-ester acylhydrolase, EC 3.1.1.13
   cholesterol-ester-13-octade + H2O → (13Z)-octadecenoic acid + cholesterol + H+  (lysosome)
   Genes: LIPA or CEL

15. Steryl-ester acylhydrolase, EC 3.1.1.13
   cholesterol-ester-15-tetra + H2O → cholesterol + H+ + nervonic acid  (lysosome)
   Genes: LIPA or CEL

16. Steryl-ester acylhydrolase, EC 3.1.1.13
   cholesterol-ester-4,7,10,13,16,19-doco + H2O → cholesterol + DHA + H+  (lysosome)
   Genes: LIPA or CEL

17. Steryl-ester acylhydrolase, EC 3.1.1.13
   cholesterol-ester-4,7,10,13,16-docosa + H2O → (4Z,7Z,10Z,13Z,16Z)-DPA + cholesterol + H+  (lysosome)
   Genes: LIPA or CEL

18. Steryl-ester acylhydrolase, EC 3.1.1.13
   cholesterol-ester-5,8,11,14,17-eico + H2O → cholesterol + EPA + H+  (lysosome)
   Genes: LIPA or CEL

19. Steryl-ester acylhydrolase, EC 3.1.1.13
   cholesterol-ester-5,8,11-eico + H2O → cholesterol + H+ + mead acid  (lysosome)
   Genes: LIPA or CEL

20. Steryl-ester acylhydrolase, EC 3.1.1.13
   cholesterol-ester-5-tetra + H2O → cholesterol + H+ + physeteric acid  (lysosome)
   Genes: LIPA or CEL

21. Steryl-ester acylhydrolase, EC 3.1.1.13
   cholesterol-ester-6,9,12,15,18,21-tetra + H2O → (6Z,9Z,12Z,15Z,18Z,21Z)-THA + cholesterol + H+  (lysosome)
   Genes: LIPA or CEL

22. Steryl-ester acylhydrolase, EC 3.1.1.13
   cholesterol-ester-6,9,12,15,18-tetraco + H2O → (6Z,9Z,12Z,15Z,18Z)-TPA + cholesterol + H+  (lysosome)
   Genes: LIPA or CEL

23. Steryl-ester acylhydrolase, EC 3.1.1.13
   cholesterol-ester-6,9,12,15-octa + H2O → cholesterol + H+ + stearidonic acid  (lysosome)
   Genes: LIPA or CEL

24. Steryl-ester acylhydrolase, EC 3.1.1.13
   cholesterol-ester-6,9-octa + H2O → (6Z,9Z)-octadecadienoic acid + cholesterol + H+  (lysosome)
   Genes: LIPA or CEL

25. Steryl-ester acylhydrolase, EC 3.1.1.13
   cholesterol-ester-7,10,13,16,19-docosa + H2O → cholesterol + DPA + H+  (lysosome)
   Genes: LIPA or CEL

26. Steryl-ester acylhydrolase, EC 3.1.1.13
   cholesterol-ester-7,10,13,16-docosa + H2O → adrenic acid + cholesterol + H+  (lysosome)
   Genes: LIPA or CEL

27. Steryl-ester acylhydrolase, EC 3.1.1.13
   cholesterol-ester-7-hexa + H2O → 7-palmitoleic acid + cholesterol + H+  (lysosome)
   Genes: LIPA or CEL

28. Steryl-ester acylhydrolase, EC 3.1.1.13
   cholesterol-ester-7-octade + H2O → (7Z)-octadecenoic acid + cholesterol + H+  (lysosome)
   Genes: LIPA or CEL

29. Steryl-ester acylhydrolase, EC 3.1.1.13
   cholesterol-ester-7-tetrade + H2O → (7Z)-tetradecenoic acid + cholesterol + H+  (lysosome)
   Genes: LIPA or CEL

30. Steryl-ester acylhydrolase, EC 3.1.1.13
   cholesterol-ester-8,11,14,17-eico + H2O → cholesterol + H+ + omega-3-arachidonic acid  (lysosome)
   Genes: LIPA or CEL

31. Steryl-ester acylhydrolase, EC 3.1.1.13
   cholesterol-ester-8,11-eico + H2O → 8,11-eicosadienoic acid + cholesterol + H+  (lysosome)
   Genes: LIPA or CEL

32. Steryl-ester acylhydrolase, EC 3.1.1.13
   cholesterol-ester-9,12,15,18,21-tetra + H2O → (9Z,12Z,15Z,18Z,21Z)-TPA + cholesterol + H+  (lysosome)
   Genes: LIPA or CEL

33. Steryl-ester acylhydrolase, EC 3.1.1.13
   cholesterol-ester-9,12,15,18-tetraco + H2O → (9Z,12Z,15Z,18Z)-TTA + cholesterol + H+  (lysosome)
   Genes: LIPA or CEL

34. Steryl-ester acylhydrolase, EC 3.1.1.13
   cholesterol-ester-9-eicose + H2O → 9-eicosenoic acid + cholesterol + H+  (lysosome)
   Genes: LIPA or CEL

35. Steryl-ester acylhydrolase, EC 3.1.1.13
   cholesterol-ester-9-heptade + H2O → 9-heptadecylenic acid + cholesterol + H+  (lysosome)
   Genes: LIPA or CEL

36. Steryl-ester acylhydrolase, EC 3.1.1.13
   cholesterol-ester-9-octa + H2O → cholesterol + elaidate + H+  (lysosome)
   Genes: LIPA or CEL

37. Steryl-ester acylhydrolase, EC 3.1.1.13
   cholesterol-ester-9-tetrade + H2O → (9E)-tetradecenoic acid + cholesterol + H+  (lysosome)
   Genes: LIPA or CEL

38. Steryl-ester acylhydrolase, EC 3.1.1.13
   cholesterol-ester-arach + H2O → arachidonate + cholesterol + H+  (lysosome)
   Genes: LIPA or CEL
   Evidence: PMID 11230747, 8112342

39. Steryl-ester acylhydrolase, EC 3.1.1.13
   cholesterol-ester-cis-vac + H2O → cholesterol + cis-vaccenic acid + H+  (lysosome)
   Genes: LIPA or CEL

40. Steryl-ester acylhydrolase, EC 3.1.1.13
   cholesterol-ester-dihomo-gamma + H2O → cholesterol + dihomo-gamma-linolenate + H+  (lysosome)
   Genes: LIPA or CEL

41. Steryl-ester acylhydrolase, EC 3.1.1.13
   cholesterol-ester-docosa + H2O → behenic acid + cholesterol + H+  (lysosome)
   Genes: LIPA or CEL

42. Steryl-ester acylhydrolase, EC 3.1.1.13
   cholesterol-ester-eico + H2O → cholesterol + eicosanoate + H+  (lysosome)
   Genes: LIPA or CEL

43. Steryl-ester acylhydrolase, EC 3.1.1.13
   cholesterol-ester-gamma-lin + H2O → cholesterol + gamma-linolenate + H+  (lysosome)
   Genes: LIPA or CEL

44. Steryl-ester acylhydrolase, EC 3.1.1.13
   cholesterol-ester-heneico + H2O → cholesterol + H+ + heneicosanoic acid  (lysosome)
   Genes: LIPA or CEL

45. Steryl-ester acylhydrolase, EC 3.1.1.13
   cholesterol-ester-hepta + H2O → cholesterol + H+ + margaric acid  (lysosome)
   Genes: LIPA or CEL

46. Steryl-ester acylhydrolase, EC 3.1.1.13
   cholesterol-ester-hexacosa + H2O → cerotic acid + cholesterol + H+  (lysosome)
   Genes: LIPA or CEL

47. Steryl-ester acylhydrolase, EC 3.1.1.13
   cholesterol-ester-hexecose + H2O → cholesterol + H+ + ximenic acid  (lysosome)
   Genes: LIPA or CEL

48. Steryl-ester acylhydrolase, EC 3.1.1.13
   cholesterol-ester-laur + H2O → cholesterol + H+ + lauric acid  (lysosome)
   Genes: LIPA or CEL

49. Steryl-ester acylhydrolase, EC 3.1.1.13
   cholesterol-ester-lin + H2O → cholesterol + H+ + linoleate  (lysosome)
   Genes: LIPA or CEL
   Evidence: PMID 11230747, 8112342

50. Steryl-ester acylhydrolase, EC 3.1.1.13
   cholesterol-ester-linolen + H2O → cholesterol + H+ + linolenate  (lysosome)
   Genes: LIPA or CEL

51. Steryl-ester acylhydrolase, EC 3.1.1.13
   cholesterol-ester-myrist + H2O → cholesterol + H+ + myristic acid  (lysosome)
   Genes: LIPA or CEL

52. MAR03622
   cholesterol-ester plasma pool ⇌ 0.0001 cholesterol-ester-10,13,16,19-docosa + 0.0001 cholesterol-ester-10,13,16-docosa + 0.0001 cholesterol-ester-10-hepta + 0.0001 cholesterol-ester-11,14,17-eico + 0.0001 cholesterol-ester-11,14-eicosa + 0.0001 cholesterol-ester-11-docose + 0.0001 cholesterol-ester-11-eico + 0.0001 cholesterol-ester-12,15,18,21-tetracosa + 0.0001 cholesterol-ester-13,16,19-doco + 0.0001 cholesterol-ester-13,16-docosa + 0.0001 cholesterol-ester-13-docose + 0.0001 cholesterol-ester-13-eicose + 0.0001 cholesterol-ester-13-octade + 0.0001 cholesterol-ester-15-tetra + 0.0041 cholesterol-ester-4,7,10,13,16,19-doco + 0.0001 cholesterol-ester-4,7,10,13,16-docosa + 0.0071 cholesterol-ester-5,8,11,14,17-eico + 0.0001 cholesterol-ester-5,8,11-eico + 0.0001 cholesterol-ester-5-tetra + 0.0001 cholesterol-ester-6,9,12,15,18,21-tetra + 0.0001 cholesterol-ester-6,9,12,15,18-tetraco + 0.0001 cholesterol-ester-6,9,12,15-octa + 0.0001 cholesterol-ester-6,9-octa + 0.0001 cholesterol-ester-7,10,13,16,19-docosa + 0.0001 cholesterol-ester-7,10,13,16-docosa + 0.0406 cholesterol-ester-7-hexa + 0.0001 cholesterol-ester-7-octade + 0.0001 cholesterol-ester-7-tetrade + 0.0001 cholesterol-ester-8,11,14,17-eico + 0.0001 cholesterol-ester-8,11-eico + 0.0001 cholesterol-ester-9,12,15,18,21-tetra + 0.0001 cholesterol-ester-9,12,15,18-tetraco + 0.0001 cholesterol-ester-9-eicose + 0.0001 cholesterol-ester-9-heptade + 0.0001 cholesterol-ester-9-octa + 0.0001 cholesterol-ester-9-tetrade + 0.0518 cholesterol-ester-arach + 0.0001 cholesterol-ester-cis-vac + 0.005 cholesterol-ester-dihomo-gamma + 0.0001 cholesterol-ester-docosa + 0.0001 cholesterol-ester-eico + 0.0001 cholesterol-ester-gamma-lin + 0.0001 cholesterol-ester-heneico + 0.0001 cholesterol-ester-hepta + 0.0001 cholesterol-ester-hexacosa + 0.0001 cholesterol-ester-hexecose + 0.0001 cholesterol-ester-laur + 0.5254 cholesterol-ester-lin + 0.0061 cholesterol-ester-linolen + 0.0081 cholesterol-ester-myrist + 0.0001 cholesterol-ester-nanode + 0.1958 cholesterol-ester-ol + 0.138 cholesterol-ester-palm + 0.0001 cholesterol-ester-palmn + 0.0001 cholesterol-ester-penta + 0.0132 cholesterol-ester-stea + 0.0001 cholesterol-ester-tetraco + 0.0001 cholesterol-ester-trico + 0.0001 cholesterol-ester-tridec  (endoplasmic reticulum)

53. Steryl-ester acylhydrolase, EC 3.1.1.13
   cholesterol-ester-10,13,16,19-docosa + H2O → 10,13,16,19-docosatetraenoic acid + cholesterol + H+  (endoplasmic reticulum)
   Genes: LIPA or CEL

54. Acyl-CoA:cholesterol O-acyltransferase, EC 2.3.1.26
   cholesterol + lauroyl-CoA → cholesterol-ester-laur + CoA  (endoplasmic reticulum)
   Genes: SOAT1 or SOAT2

55. Steryl-ester acylhydrolase, EC 3.1.1.13
   cholesterol-ester-laur + H2O → cholesterol + H+ + lauric acid  (endoplasmic reticulum)
   Genes: LIPA or CEL

56. Acyl-CoA:cholesterol O-acyltransferase, EC 2.3.1.26
   cholesterol + tridecanoyl-CoA → cholesterol-ester-tridec + CoA  (endoplasmic reticulum)
   Genes: SOAT1 or SOAT2

57. Steryl-ester acylhydrolase, EC 3.1.1.13
   cholesterol-ester-tridec + H2O → cholesterol + H+ + tridecylic acid  (endoplasmic reticulum)
   Genes: LIPA or CEL

58. Acyl-CoA:cholesterol O-acyltransferase, EC 2.3.1.26
   cholesterol + myristoyl-CoA → cholesterol-ester-myrist + CoA  (endoplasmic reticulum)
   Genes: SOAT1 or SOAT2

59. Steryl-ester acylhydrolase, EC 3.1.1.13
   cholesterol-ester-myrist + H2O → cholesterol + H+ + myristic acid  (endoplasmic reticulum)
   Genes: LIPA or CEL

60. Acyl-CoA:cholesterol O-acyltransferase, EC 2.3.1.26
   (9E)-tetradecenoyl-CoA + cholesterol → cholesterol-ester-9-tetrade + CoA  (endoplasmic reticulum)
   Genes: SOAT1 or SOAT2

61. Steryl-ester acylhydrolase, EC 3.1.1.13
   cholesterol-ester-9-tetrade + H2O → (9E)-tetradecenoic acid + cholesterol + H+  (endoplasmic reticulum)
   Genes: LIPA or CEL

62. Acyl-CoA:cholesterol O-acyltransferase, EC 2.3.1.26
   (7Z)-tetradecenoyl-CoA + cholesterol → cholesterol-ester-7-tetrade + CoA  (endoplasmic reticulum)
   Genes: SOAT1 or SOAT2

63. Steryl-ester acylhydrolase, EC 3.1.1.13
   cholesterol-ester-7-tetrade + H2O → (7Z)-tetradecenoic acid + cholesterol + H+  (endoplasmic reticulum)
   Genes: LIPA or CEL

64. Acyl-CoA:cholesterol O-acyltransferase, EC 2.3.1.26
   5-tetradecenoyl-CoA + cholesterol → cholesterol-ester-5-tetra + CoA  (endoplasmic reticulum)
   Genes: SOAT1 or SOAT2

65. Steryl-ester acylhydrolase, EC 3.1.1.13
   cholesterol-ester-5-tetra + H2O → cholesterol + H+ + physeteric acid  (endoplasmic reticulum)
   Genes: LIPA or CEL

66. Acyl-CoA:cholesterol O-acyltransferase, EC 2.3.1.26
   cholesterol + pentadecanoyl-CoA → cholesterol-ester-penta + CoA  (endoplasmic reticulum)
   Genes: SOAT1 or SOAT2

67. Steryl-ester acylhydrolase, EC 3.1.1.13
   cholesterol-ester-penta + H2O → cholesterol + H+ + pentadecylic acid  (endoplasmic reticulum)
   Genes: LIPA or CEL

68. Acyl-CoA:cholesterol O-acyltransferase, EC 2.3.1.26
   cholesterol + palmitoyl-CoA → cholesterol-ester-palm + CoA  (endoplasmic reticulum)
   Genes: SOAT1 or SOAT2
   Evidence: PMID 2760547, 7822296, 9242919

69. Steryl-ester acylhydrolase, EC 3.1.1.13
   cholesterol-ester-palm + H2O → cholesterol + H+ + palmitate  (endoplasmic reticulum)
   Genes: LIPA or CEL
   Evidence: PMID 11230747, 8112342

70. Acyl-CoA:cholesterol O-acyltransferase, EC 2.3.1.26
   7-hexadecenoyl-CoA + cholesterol → cholesterol-ester-7-hexa + CoA  (endoplasmic reticulum)
   Genes: SOAT1 or SOAT2

71. Steryl-ester acylhydrolase, EC 3.1.1.13
   cholesterol-ester-7-hexa + H2O → 7-palmitoleic acid + cholesterol + H+  (endoplasmic reticulum)
   Genes: LIPA or CEL

72. Acyl-CoA:cholesterol O-acyltransferase, EC 2.3.1.26
   cholesterol + palmitoleoyl-CoA → cholesterol-ester-palmn + CoA  (endoplasmic reticulum)
   Genes: SOAT1 or SOAT2
   Evidence: PMID 2760547, 7822296, 9242919

73. Steryl-ester acylhydrolase, EC 3.1.1.13
   cholesterol-ester-palmn + H2O → cholesterol + H+ + palmitolate  (endoplasmic reticulum)
   Genes: LIPA or CEL
   Evidence: PMID 11230747, 8112342

74. Acyl-CoA:cholesterol O-acyltransferase, EC 2.3.1.26
   cholesterol + heptadecanoyl-CoA → cholesterol-ester-hepta + CoA  (endoplasmic reticulum)
   Genes: SOAT1 or SOAT2

75. Steryl-ester acylhydrolase, EC 3.1.1.13
   cholesterol-ester-hepta + H2O → cholesterol + H+ + margaric acid  (endoplasmic reticulum)
   Genes: LIPA or CEL

76. Acyl-CoA:cholesterol O-acyltransferase, EC 2.3.1.26
   (10Z)-heptadecenoyl-CoA + cholesterol → cholesterol-ester-10-hepta + CoA  (endoplasmic reticulum)
   Genes: SOAT1 or SOAT2

77. Steryl-ester acylhydrolase, EC 3.1.1.13
   cholesterol-ester-10-hepta + H2O → (10Z)-heptadecenoic acid + cholesterol + H+  (endoplasmic reticulum)
   Genes: LIPA or CEL

78. Acyl-CoA:cholesterol O-acyltransferase, EC 2.3.1.26
   9-heptadecenoyl-CoA + cholesterol → cholesterol-ester-9-heptade + CoA  (endoplasmic reticulum)
   Genes: SOAT1 or SOAT2

79. Steryl-ester acylhydrolase, EC 3.1.1.13
   cholesterol-ester-9-heptade + H2O → 9-heptadecylenic acid + cholesterol + H+  (endoplasmic reticulum)
   Genes: LIPA or CEL

80. Acyl-CoA:cholesterol O-acyltransferase, EC 2.3.1.26
   cholesterol + stearoyl-CoA → cholesterol-ester-stea + CoA  (endoplasmic reticulum)
   Genes: SOAT1 or SOAT2
   Evidence: PMID 2760547, 7822296, 9242919

81. Steryl-ester acylhydrolase, EC 3.1.1.13
   cholesterol-ester-stea + H2O → cholesterol + H+ + stearate  (endoplasmic reticulum)
   Genes: LIPA or CEL
   Evidence: PMID 11230747, 8112342

82. Acyl-CoA:cholesterol O-acyltransferase, EC 2.3.1.26
   (13Z)-octadecenoyl-CoA + cholesterol → cholesterol-ester-13-octade + CoA  (endoplasmic reticulum)
   Genes: SOAT1 or SOAT2

83. Steryl-ester acylhydrolase, EC 3.1.1.13
   cholesterol-ester-13-octade + H2O → (13Z)-octadecenoic acid + cholesterol + H+  (endoplasmic reticulum)
   Genes: LIPA or CEL

84. Acyl-CoA:cholesterol O-acyltransferase, EC 2.3.1.26
   cholesterol + cis-vaccenoyl-CoA → cholesterol-ester-cis-vac + CoA  (endoplasmic reticulum)
   Genes: SOAT1 or SOAT2

85. Steryl-ester acylhydrolase, EC 3.1.1.13
   cholesterol-ester-cis-vac + H2O → cholesterol + cis-vaccenic acid + H+  (endoplasmic reticulum)
   Genes: LIPA or CEL

86. Acyl-CoA:cholesterol O-acyltransferase, EC 2.3.1.26
   cholesterol + oleoyl-CoA → cholesterol-ester-ol + CoA  (endoplasmic reticulum)
   Genes: SOAT1 or SOAT2
   Evidence: PMID 2760547, 7822296, 9242919

87. Steryl-ester acylhydrolase, EC 3.1.1.13
   cholesterol-ester-ol + H2O → cholesterol + H+ + oleate  (endoplasmic reticulum)
   Genes: LIPA or CEL
   Evidence: PMID 11230747, 8112342

88. Acyl-CoA:cholesterol O-acyltransferase, EC 2.3.1.26
   (9E)-octadecenoyl-CoA + cholesterol → cholesterol-ester-9-octa + CoA  (endoplasmic reticulum)
   Genes: SOAT1 or SOAT2

89. Steryl-ester acylhydrolase, EC 3.1.1.13
   cholesterol-ester-9-octa + H2O → cholesterol + elaidate + H+  (endoplasmic reticulum)
   Genes: LIPA or CEL

90. Acyl-CoA:cholesterol O-acyltransferase, EC 2.3.1.26
   (7Z)-octadecenoyl-CoA + cholesterol → cholesterol-ester-7-octade + CoA  (endoplasmic reticulum)
   Genes: SOAT1 or SOAT2

91. Steryl-ester acylhydrolase, EC 3.1.1.13
   cholesterol-ester-7-octade + H2O → (7Z)-octadecenoic acid + cholesterol + H+  (endoplasmic reticulum)
   Genes: LIPA or CEL

92. Acyl-CoA:cholesterol O-acyltransferase, EC 2.3.1.26
   (6Z,9Z)-octadecadienoyl-CoA + cholesterol → cholesterol-ester-6,9-octa + CoA  (endoplasmic reticulum)
   Genes: SOAT1 or SOAT2

93. Steryl-ester acylhydrolase, EC 3.1.1.13
   cholesterol-ester-6,9-octa + H2O → (6Z,9Z)-octadecadienoic acid + cholesterol + H+  (endoplasmic reticulum)
   Genes: LIPA or CEL

94. Acyl-CoA:cholesterol O-acyltransferase, EC 2.3.1.26
   cholesterol + nonadecanoyl-CoA → cholesterol-ester-nanode + CoA  (endoplasmic reticulum)
   Genes: SOAT1 or SOAT2

95. Steryl-ester acylhydrolase, EC 3.1.1.13
   cholesterol-ester-nanode + H2O → cholesterol + H+ + nonadecylic acid  (endoplasmic reticulum)
   Genes: LIPA or CEL

96. Acyl-CoA:cholesterol O-acyltransferase, EC 2.3.1.26
   cholesterol + eicosanoyl-CoA → cholesterol-ester-eico + CoA  (endoplasmic reticulum)
   Genes: SOAT1 or SOAT2

97. Steryl-ester acylhydrolase, EC 3.1.1.13
   cholesterol-ester-eico + H2O → cholesterol + eicosanoate + H+  (endoplasmic reticulum)
   Genes: LIPA or CEL

98. Acyl-CoA:cholesterol O-acyltransferase, EC 2.3.1.26
   (13Z)-eicosenoyl-CoA + cholesterol → cholesterol-ester-13-eicose + CoA  (endoplasmic reticulum)
   Genes: SOAT1 or SOAT2

99. Steryl-ester acylhydrolase, EC 3.1.1.13
   cholesterol-ester-13-eicose + H2O → (13Z)-eicosenoic acid + cholesterol + H+  (endoplasmic reticulum)
   Genes: LIPA or CEL

100. Acyl-CoA:cholesterol O-acyltransferase, EC 2.3.1.26
   (11Z)-eicosenoyl-CoA + cholesterol → cholesterol-ester-11-eico + CoA  (endoplasmic reticulum)
   Genes: SOAT1 or SOAT2

101. Steryl-ester acylhydrolase, EC 3.1.1.13
   cholesterol-ester-11-eico + H2O → cholesterol + cis-gondoic acid + H+  (endoplasmic reticulum)
   Genes: LIPA or CEL

102. Acyl-CoA:cholesterol O-acyltransferase, EC 2.3.1.26
   9-eicosenoyl-CoA + cholesterol → cholesterol-ester-9-eicose + CoA  (endoplasmic reticulum)
   Genes: SOAT1 or SOAT2

103. Steryl-ester acylhydrolase, EC 3.1.1.13
   cholesterol-ester-9-eicose + H2O → 9-eicosenoic acid + cholesterol + H+  (endoplasmic reticulum)
   Genes: LIPA or CEL

104. Acyl-CoA:cholesterol O-acyltransferase, EC 2.3.1.26
   (8Z,11Z)-eicosadienoyl-CoA + cholesterol → cholesterol-ester-8,11-eico + CoA  (endoplasmic reticulum)
   Genes: SOAT1 or SOAT2

105. Steryl-ester acylhydrolase, EC 3.1.1.13
   cholesterol-ester-8,11-eico + H2O → 8,11-eicosadienoic acid + cholesterol + H+  (endoplasmic reticulum)
   Genes: LIPA or CEL

106. Acyl-CoA:cholesterol O-acyltransferase, EC 2.3.1.26
   (5Z,8Z,11Z)-eicosatrienoyl-CoA + cholesterol → cholesterol-ester-5,8,11-eico + CoA  (endoplasmic reticulum)
   Genes: SOAT1 or SOAT2

107. Steryl-ester acylhydrolase, EC 3.1.1.13
   cholesterol-ester-5,8,11-eico + H2O → cholesterol + H+ + mead acid  (endoplasmic reticulum)
   Genes: LIPA or CEL

108. Acyl-CoA:cholesterol O-acyltransferase, EC 2.3.1.26
   cholesterol + heneicosanoyl-CoA → cholesterol-ester-heneico + CoA  (endoplasmic reticulum)
   Genes: SOAT1 or SOAT2

109. Steryl-ester acylhydrolase, EC 3.1.1.13
   cholesterol-ester-heneico + H2O → cholesterol + H+ + heneicosanoic acid  (endoplasmic reticulum)
   Genes: LIPA or CEL

110. Acyl-CoA:cholesterol O-acyltransferase, EC 2.3.1.26
   cholesterol + docosanoyl-CoA → cholesterol-ester-docosa + CoA  (endoplasmic reticulum)
   Genes: SOAT1 or SOAT2

111. Steryl-ester acylhydrolase, EC 3.1.1.13
   cholesterol-ester-docosa + H2O → behenic acid + cholesterol + H+  (endoplasmic reticulum)
   Genes: LIPA or CEL

112. Acyl-CoA:cholesterol O-acyltransferase, EC 2.3.1.26
   (13Z)-docosenoyl-CoA + cholesterol → cholesterol-ester-13-docose + CoA  (endoplasmic reticulum)
   Genes: SOAT1 or SOAT2

113. Steryl-ester acylhydrolase, EC 3.1.1.13
   cholesterol-ester-13-docose + H2O → cholesterol + cis-erucic acid + H+  (endoplasmic reticulum)
   Genes: LIPA or CEL

114. Acyl-CoA:cholesterol O-acyltransferase, EC 2.3.1.26
   (11Z)-docosenoyl-CoA + cholesterol → cholesterol-ester-11-docose + CoA  (endoplasmic reticulum)
   Genes: SOAT1 or SOAT2

115. Steryl-ester acylhydrolase, EC 3.1.1.13
   cholesterol-ester-11-docose + H2O → cholesterol + cis-cetoleic acid + H+  (endoplasmic reticulum)
   Genes: LIPA or CEL

116. Acyl-CoA:cholesterol O-acyltransferase, EC 2.3.1.26
   cholesterol + tricosanoyl-CoA → cholesterol-ester-trico + CoA  (endoplasmic reticulum)
   Genes: SOAT1 or SOAT2

117. Steryl-ester acylhydrolase, EC 3.1.1.13
   cholesterol-ester-trico + H2O → cholesterol + H+ + tricosanoic acid  (endoplasmic reticulum)
   Genes: LIPA or CEL

118. Acyl-CoA:cholesterol O-acyltransferase, EC 2.3.1.26
   cholesterol + tetracosanoyl-CoA → cholesterol-ester-tetraco + CoA  (endoplasmic reticulum)
   Genes: SOAT1 or SOAT2

119. Steryl-ester acylhydrolase, EC 3.1.1.13
   cholesterol-ester-tetraco + H2O → cholesterol + H+ + lignocerate  (endoplasmic reticulum)
   Genes: LIPA or CEL

120. Acyl-CoA:cholesterol O-acyltransferase, EC 2.3.1.26
   (15Z)-tetracosenoyl-CoA + cholesterol → cholesterol-ester-15-tetra + CoA  (endoplasmic reticulum)
   Genes: SOAT1 or SOAT2

121. Steryl-ester acylhydrolase, EC 3.1.1.13
   cholesterol-ester-15-tetra + H2O → cholesterol + H+ + nervonic acid  (endoplasmic reticulum)
   Genes: LIPA or CEL

122. Acyl-CoA:cholesterol O-acyltransferase, EC 2.3.1.26
   cholesterol + hexacosanoyl-CoA → cholesterol-ester-hexacosa + CoA  (endoplasmic reticulum)
   Genes: SOAT1 or SOAT2

123. Steryl-ester acylhydrolase, EC 3.1.1.13
   cholesterol-ester-hexacosa + H2O → cerotic acid + cholesterol + H+  (endoplasmic reticulum)
   Genes: LIPA or CEL

124. Acyl-CoA:cholesterol O-acyltransferase, EC 2.3.1.26
   cholesterol + hexacosenoyl-CoA → cholesterol-ester-hexecose + CoA  (endoplasmic reticulum)
   Genes: SOAT1 or SOAT2

125. Steryl-ester acylhydrolase, EC 3.1.1.13
   cholesterol-ester-hexecose + H2O → cholesterol + H+ + ximenic acid  (endoplasmic reticulum)
   Genes: LIPA or CEL

126. Acyl-CoA:cholesterol O-acyltransferase, EC 2.3.1.26
   cholesterol + linolenoyl-CoA → cholesterol-ester-linolen + CoA  (endoplasmic reticulum)
   Genes: SOAT1 or SOAT2
   Evidence: PMID 2760547, 7822296, 9242919

127. Steryl-ester acylhydrolase, EC 3.1.1.13
   cholesterol-ester-linolen + H2O → cholesterol + H+ + linolenate  (endoplasmic reticulum)
   Genes: LIPA or CEL
   Evidence: PMID 11230747, 8112342

128. Acyl-CoA:cholesterol O-acyltransferase, EC 2.3.1.26
   (6Z,9Z,12Z,15Z)-octadecatetraenoyl-CoA + cholesterol → cholesterol-ester-6,9,12,15-octa + CoA  (endoplasmic reticulum)
   Genes: SOAT1 or SOAT2

129. Steryl-ester acylhydrolase, EC 3.1.1.13
   cholesterol-ester-6,9,12,15-octa + H2O → cholesterol + H+ + stearidonic acid  (endoplasmic reticulum)
   Genes: LIPA or CEL

130. Acyl-CoA:cholesterol O-acyltransferase, EC 2.3.1.26
   (8Z,11Z,14Z,17Z)-eicosatetraenoyl-CoA + cholesterol → cholesterol-ester-8,11,14,17-eico + CoA  (endoplasmic reticulum)
   Genes: SOAT1 or SOAT2

131. Steryl-ester acylhydrolase, EC 3.1.1.13
   cholesterol-ester-8,11,14,17-eico + H2O → cholesterol + H+ + omega-3-arachidonic acid  (endoplasmic reticulum)
   Genes: LIPA or CEL

132. Acyl-CoA:cholesterol O-acyltransferase, EC 2.3.1.26
   (5Z,8Z,11Z,14Z,17Z)-eicosapentaenoyl-CoA + cholesterol → cholesterol-ester-5,8,11,14,17-eico + CoA  (endoplasmic reticulum)
   Genes: SOAT1 or SOAT2

133. Steryl-ester acylhydrolase, EC 3.1.1.13
   cholesterol-ester-5,8,11,14,17-eico + H2O → cholesterol + EPA + H+  (endoplasmic reticulum)
   Genes: LIPA or CEL

134. Acyl-CoA:cholesterol O-acyltransferase, EC 2.3.1.26
   (7Z,10Z,13Z,16Z,19Z)-docosapentaenoyl-CoA + cholesterol → cholesterol-ester-7,10,13,16,19-docosa + CoA  (endoplasmic reticulum)
   Genes: SOAT1 or SOAT2

135. Steryl-ester acylhydrolase, EC 3.1.1.13
   cholesterol-ester-7,10,13,16,19-docosa + H2O → cholesterol + DPA + H+  (endoplasmic reticulum)
   Genes: LIPA or CEL

136. Acyl-CoA:cholesterol O-acyltransferase, EC 2.3.1.26
   (9Z,12Z,15Z,18Z,21Z)-tetracosapentaenoyl-CoA + cholesterol → cholesterol-ester-9,12,15,18,21-tetra + CoA  (endoplasmic reticulum)
   Genes: SOAT1 or SOAT2

137. Steryl-ester acylhydrolase, EC 3.1.1.13
   cholesterol-ester-9,12,15,18,21-tetra + H2O → (9Z,12Z,15Z,18Z,21Z)-TPA + cholesterol + H+  (endoplasmic reticulum)
   Genes: LIPA or CEL

138. Acyl-CoA:cholesterol O-acyltransferase, EC 2.3.1.26
   (6Z,9Z,12Z,15Z,18Z,21Z)-tetracosahexaenoyl-CoA + cholesterol → cholesterol-ester-6,9,12,15,18,21-tetra + CoA  (endoplasmic reticulum)
   Genes: SOAT1 or SOAT2

139. Steryl-ester acylhydrolase, EC 3.1.1.13
   cholesterol-ester-6,9,12,15,18,21-tetra + H2O → (6Z,9Z,12Z,15Z,18Z,21Z)-THA + cholesterol + H+  (endoplasmic reticulum)
   Genes: LIPA or CEL

140. Acyl-CoA:cholesterol O-acyltransferase, EC 2.3.1.26
   (4Z,7Z,10Z,13Z,16Z,19Z)-docosahexaenoyl-CoA + cholesterol → cholesterol-ester-4,7,10,13,16,19-doco + CoA  (endoplasmic reticulum)
   Genes: SOAT1 or SOAT2

141. Steryl-ester acylhydrolase, EC 3.1.1.13
   cholesterol-ester-4,7,10,13,16,19-doco + H2O → cholesterol + DHA + H+  (endoplasmic reticulum)
   Genes: LIPA or CEL

142. Acyl-CoA:cholesterol O-acyltransferase, EC 2.3.1.26
   (11Z,14Z,17Z)-eicosatrienoyl-CoA + cholesterol → cholesterol-ester-11,14,17-eico + CoA  (endoplasmic reticulum)
   Genes: SOAT1 or SOAT2

143. Steryl-ester acylhydrolase, EC 3.1.1.13
   cholesterol-ester-11,14,17-eico + H2O → (11Z,14Z,17Z)-eicosatrienoic acid + cholesterol + H+  (endoplasmic reticulum)
   Genes: LIPA or CEL

144. Acyl-CoA:cholesterol O-acyltransferase, EC 2.3.1.26
   13,16,19-docosatrienoyl-CoA + cholesterol → cholesterol-ester-13,16,19-doco + CoA  (endoplasmic reticulum)
   Genes: SOAT1 or SOAT2

145. Steryl-ester acylhydrolase, EC 3.1.1.13
   cholesterol-ester-13,16,19-doco + H2O → 13,16,19-docosatrienoic acid + cholesterol + H+  (endoplasmic reticulum)
   Genes: LIPA or CEL

146. Acyl-CoA:cholesterol O-acyltransferase, EC 2.3.1.26
   10,13,16,19-docosatetraenoyl-CoA + cholesterol → cholesterol-ester-10,13,16,19-docosa + CoA  (endoplasmic reticulum)
   Genes: SOAT1 or SOAT2

147. Acyl-CoA:cholesterol O-acyltransferase, EC 2.3.1.26
   12,15,18,21-tetracosatetraenoyl-CoA + cholesterol → cholesterol-ester-12,15,18,21-tetracosa + CoA  (endoplasmic reticulum)
   Genes: SOAT1 or SOAT2

148. Steryl-ester acylhydrolase, EC 3.1.1.13
   cholesterol-ester-12,15,18,21-tetracosa + H2O → 12,15,18,21-tetracosatetraenoic acid + cholesterol + H+  (endoplasmic reticulum)
   Genes: LIPA or CEL

149. Acyl-CoA:cholesterol O-acyltransferase, EC 2.3.1.26
   cholesterol + linoleoyl-CoA → cholesterol-ester-lin + CoA  (endoplasmic reticulum)
   Genes: SOAT1 or SOAT2
   Evidence: PMID 2760547, 7822296, 9242919

150. Steryl-ester acylhydrolase, EC 3.1.1.13
   cholesterol-ester-lin + H2O → cholesterol + H+ + linoleate  (endoplasmic reticulum)
   Genes: LIPA or CEL
   Evidence: PMID 11230747, 8112342

151. Acyl-CoA:cholesterol O-acyltransferase, EC 2.3.1.26
   cholesterol + gamma-linolenoyl-CoA → cholesterol-ester-gamma-lin + CoA  (endoplasmic reticulum)
   Genes: SOAT1 or SOAT2
   Evidence: PMID 2760547, 7822296, 9242919

152. Steryl-ester acylhydrolase, EC 3.1.1.13
   cholesterol-ester-gamma-lin + H2O → cholesterol + gamma-linolenate + H+  (endoplasmic reticulum)
   Genes: LIPA or CEL
   Evidence: PMID 11230747, 8112342

153. Acyl-CoA:cholesterol O-acyltransferase, EC 2.3.1.26
   cholesterol + dihomo-gamma-linolenoyl-CoA → cholesterol-ester-dihomo-gamma + CoA  (endoplasmic reticulum)
   Genes: SOAT1 or SOAT2

154. Steryl-ester acylhydrolase, EC 3.1.1.13
   cholesterol-ester-dihomo-gamma + H2O → cholesterol + dihomo-gamma-linolenate + H+  (endoplasmic reticulum)
   Genes: LIPA or CEL

155. Acyl-CoA:cholesterol O-acyltransferase, EC 2.3.1.26
   arachidonyl-CoA + cholesterol → cholesterol-ester-arach + CoA  (endoplasmic reticulum)
   Genes: SOAT1 or SOAT2
   Evidence: PMID 2760547, 7822296, 9242919

156. Steryl-ester acylhydrolase, EC 3.1.1.13
   cholesterol-ester-arach + H2O → arachidonate + cholesterol + H+  (endoplasmic reticulum)
   Genes: LIPA or CEL
   Evidence: PMID 11230747, 8112342

157. Acyl-CoA:cholesterol O-acyltransferase, EC 2.3.1.26
   (7Z,10Z,13Z,16Z)-docosatetraenoyl-CoA + cholesterol → cholesterol-ester-7,10,13,16-docosa + CoA  (endoplasmic reticulum)
   Genes: SOAT1 or SOAT2

158. Steryl-ester acylhydrolase, EC 3.1.1.13
   cholesterol-ester-7,10,13,16-docosa + H2O → adrenic acid + cholesterol + H+  (endoplasmic reticulum)
   Genes: LIPA or CEL

159. Acyl-CoA:cholesterol O-acyltransferase, EC 2.3.1.26
   (9Z,12Z,15Z,18Z)-tetracosatetraenoyl-CoA + cholesterol → cholesterol-ester-9,12,15,18-tetraco + CoA  (endoplasmic reticulum)
   Genes: SOAT1 or SOAT2

160. Steryl-ester acylhydrolase, EC 3.1.1.13
   cholesterol-ester-9,12,15,18-tetraco + H2O → (9Z,12Z,15Z,18Z)-TTA + cholesterol + H+  (endoplasmic reticulum)
   Genes: LIPA or CEL

161. Acyl-CoA:cholesterol O-acyltransferase, EC 2.3.1.26
   (6Z,9Z,12Z,15Z,18Z)-tetracosapentaenoyl-CoA + cholesterol → cholesterol-ester-6,9,12,15,18-tetraco + CoA  (endoplasmic reticulum)
   Genes: SOAT1 or SOAT2

162. Steryl-ester acylhydrolase, EC 3.1.1.13
   cholesterol-ester-6,9,12,15,18-tetraco + H2O → (6Z,9Z,12Z,15Z,18Z)-TPA + cholesterol + H+  (endoplasmic reticulum)
   Genes: LIPA or CEL

163. Acyl-CoA:cholesterol O-acyltransferase, EC 2.3.1.26
   (4Z,7Z,10Z,13Z,16Z)-docosapentaenoyl-CoA + cholesterol → cholesterol-ester-4,7,10,13,16-docosa + CoA  (endoplasmic reticulum)
   Genes: SOAT1 or SOAT2

164. Steryl-ester acylhydrolase, EC 3.1.1.13
   cholesterol-ester-4,7,10,13,16-docosa + H2O → (4Z,7Z,10Z,13Z,16Z)-DPA + cholesterol + H+  (endoplasmic reticulum)
   Genes: LIPA or CEL

165. Acyl-CoA:cholesterol O-acyltransferase, EC 2.3.1.26
   (11Z,14Z)-eicosadienoyl-CoA + cholesterol → cholesterol-ester-11,14-eicosa + CoA  (endoplasmic reticulum)
   Genes: SOAT1 or SOAT2

166. Steryl-ester acylhydrolase, EC 3.1.1.13
   cholesterol-ester-11,14-eicosa + H2O → (11Z,14Z)-eicosadienoic acid + cholesterol + H+  (endoplasmic reticulum)
   Genes: LIPA or CEL

167. Acyl-CoA:cholesterol O-acyltransferase, EC 2.3.1.26
   (13Z,16Z)-docosadienoyl-CoA + cholesterol → cholesterol-ester-13,16-docosa + CoA  (endoplasmic reticulum)
   Genes: SOAT1 or SOAT2

168. Steryl-ester acylhydrolase, EC 3.1.1.13
   cholesterol-ester-13,16-docosa + H2O → (13Z,16Z)-docosadienoic acid + cholesterol + H+  (endoplasmic reticulum)
   Genes: LIPA or CEL

169. Acyl-CoA:cholesterol O-acyltransferase, EC 2.3.1.26
   10,13,16-docosatrienoyl-CoA + cholesterol → cholesterol-ester-10,13,16-docosa + CoA  (endoplasmic reticulum)
   Genes: SOAT1 or SOAT2

170. Steryl-ester acylhydrolase, EC 3.1.1.13
   cholesterol-ester-10,13,16-docosa + H2O → 10,13,16-docosatriynoic acid + cholesterol + H+  (endoplasmic reticulum)
   Genes: LIPA or CEL

171. Steryl-ester acylhydrolase, EC 3.1.1.13
   cholesterol-ester-tridec + H2O → cholesterol + H+ + tridecylic acid  (lysosome)
   Genes: LIPA or CEL

172. Steryl-ester acylhydrolase, EC 3.1.1.13
   cholesterol-ester-penta + H2O → cholesterol + H+ + pentadecylic acid  (lysosome)
   Genes: LIPA or CEL

173. Steryl-ester acylhydrolase, EC 3.1.1.13
   cholesterol-ester-palm + H2O → cholesterol + H+ + palmitate  (lysosome)
   Genes: LIPA or CEL
   Evidence: PMID 11230747, 8112342

174. Steryl-ester acylhydrolase, EC 3.1.1.13
   cholesterol-ester-palmn + H2O → cholesterol + H+ + palmitolate  (lysosome)
   Genes: LIPA or CEL

175. Steryl-ester acylhydrolase, EC 3.1.1.13
   cholesterol-ester-stea + H2O → cholesterol + H+ + stearate  (lysosome)
   Genes: LIPA or CEL
   Evidence: PMID 11230747, 8112342

176. Steryl-ester acylhydrolase, EC 3.1.1.13
   cholesterol-ester-ol + H2O → cholesterol + H+ + oleate  (lysosome)
   Genes: LIPA or CEL
   Evidence: PMID 11230747, 8112342

177. Steryl-ester acylhydrolase, EC 3.1.1.13
   cholesterol-ester-nanode + H2O → cholesterol + H+ + nonadecylic acid  (lysosome)
   Genes: LIPA or CEL

178. Steryl-ester acylhydrolase, EC 3.1.1.13
   cholesterol-ester-trico + H2O → cholesterol + H+ + tricosanoic acid  (lysosome)
   Genes: LIPA or CEL

179. Steryl-ester acylhydrolase, EC 3.1.1.13
   cholesterol-ester-tetraco + H2O → cholesterol + H+ + lignocerate  (lysosome)
   Genes: LIPA or CEL

Genes: LIPA, CEL, SOAT1, SOAT2